GMP synthesis in Arabidopsis thaliana
Subsystem of Arnold2014_fum2_Cold_Loopless_Rmax (HAHerrmann/FluxSamplingCol0Fum2), a genome-scale metabolic model of Arabidopsis thaliana. It holds 3 reactions and 5 genes.

reaction | equation | compartment | EC | gene rule | PMID
AMP deaminase | H2O, water + Adenosine 5-phosphate + H+, proton → Ammonia + Inosine 5-phosphate | cytosol | 3.5.4.6 | 2*(FAC1 [AT2G38280]) | -
IMP dehydrogenase | H2O, water + Nicotinamide adenine dinucleotide + Inosine 5-phosphate → Nicotinamide adenine dinucleotide - reduced + Xanthosine 5-phosphate | cytosol | 1.1.1.205 | AT1G79470 or AT1G16350 | -
GMP synthase | Adenosine triphosphate + H2O, water + Xanthosine 5-phosphate + Glutamine → Glutamate + H+, proton + Guanosine 5-phosphate + Diphosphate, Pyrophosphate + Adenosine 5-phosphate | cytosol | 6.3.5.2 | AT1G63660 | -

Genes: 2*, FAC1, AT1G79470, AT1G16350, AT1G63660